A KEGG organism pathway
Organism: Halovivax ruber (Prokaryotes > Archaea > Methanobacteriota > Halovivax) (part 2 of 2)
Derived from the reference map by orthology, which does not show that the pathway is active here.

Further reactions
  trans,trans-Farnesyl diphosphate <=> di-trans,poly-cis-Undecaprenyl diphosphate. trans,trans-Farnesyl diphosphate + 8 Isopentenyl diphosphate <=> di-trans,poly-cis-Undecaprenyl diphosphate + 8 Diphosphate (R06447, EC 2.5.1.31). Catalysed by undecaprenyl diphosphate synthase: Halru_2193.
  Acetyl-CoA <=> Malonyl-CoA. ATP + Acetyl-CoA + HCO3- <=> ADP + Orthophosphate + Malonyl-CoA (R00742, EC 6.4.1.2). Catalysed by acetyl-CoA/propionyl-CoA/long-chain acyl-CoA carboxylase, biotin carboxylase, biotin carboxyl carrier protein: Halru_1858; acetyl-CoA/propionyl-CoA carboxylase carboxyl transferase subunit: Halru_1860; acetyl-CoA/propionyl-CoA carboxylase, PccX subunit: Halru_1859.
  Acetaldehyde <=> Acetate. Acetaldehyde + NAD+ + H2O <=> Acetate + NADH + H+ (R00710, EC 1.2.1.3). Catalysed by aldehyde dehydrogenase (NAD+): Halru_1057, Halru_1263, Halru_3145.
  Acetate <=> Acetyl-CoA. ATP + Acetate + CoA <=> AMP + Diphosphate + Acetyl-CoA (R00235, EC 6.2.1.1). Catalysed by acetyl-CoA synthetase: Halru_0786, Halru_0840, Halru_1814.
  Propanoyl-CoA + Acetyl-CoA <=> 2-Methylacetoacetyl-CoA. Propanoyl-CoA + Acetyl-CoA <=> CoA + 2-Methylacetoacetyl-CoA (R00927, EC 2.3.1.16). Catalysed by acetyl-CoA acyltransferase: Halru_0908, Halru_3069.
  cis-beta-D-Glucosyl-2-hydroxycinnamate <=> cis-2-Hydroxycinnamate. cis-beta-D-Glucosyl-2-hydroxycinnamate + H2O <=> cis-2-Hydroxycinnamate + D-Glucose (R04998, EC 3.2.1.21). Catalysed by beta-glucosidase: Halru_2625.
  Malonyl-CoA <=> Dodecanoyl-[acyl-carrier protein]. Malonyl-CoA + Acetyl-CoA <=> Dodecanoyl-[acyl-carrier protein] (R11671). Catalysed by 3-oxoacyl-[acyl-carrier protein] reductase: Halru_0432, Halru_2426.
  L-Aspartate <=> Oxaloacetate. L-Aspartate + 2-Oxoglutarate <=> Oxaloacetate + L-Glutamate (R00355, EC 2.6.1.1). Catalysed by aspartate aminotransferase: Halru_0809, Halru_1805, Halru_2274.
  Oxaloacetate <=> Phosphoenolpyruvate. ATP + Oxaloacetate <=> ADP + Phosphoenolpyruvate + CO2 (R00341, EC 4.1.1.49). Catalysed by phosphoenolpyruvate carboxykinase (ATP): Halru_1399.
  Glycerone phosphate <=> sn-Glycerol 1-phosphate. sn-Glycerol 1-phosphate + NAD+ <=> Glycerone phosphate + NADH + H+ (R05679, EC 1.1.1.261). Catalysed by glycerol-1-phosphate dehydrogenase [NAD(P)+]: Halru_2332.
  sn-Glycerol 1-phosphate <=> 3-(O-Geranylgeranyl)-sn-glycerol 1-phosphate. Geranylgeranyl diphosphate + sn-Glycerol 1-phosphate <=> Diphosphate + 3-(O-Geranylgeranyl)-sn-glycerol 1-phosphate (R04158, EC 2.5.1.41). Catalysed by phosphoglycerol geranylgeranyltransferase: Halru_0157.
  3-(O-Geranylgeranyl)-sn-glycerol 1-phosphate <=> 2,3-Bis-(O-geranylgeranyl)-sn-glycerol 1-phosphate. Geranylgeranyl diphosphate + 3-(O-Geranylgeranyl)-sn-glycerol 1-phosphate <=> Diphosphate + 2,3-Bis-(O-geranylgeranyl)-sn-glycerol 1-phosphate (R04520, EC 2.5.1.42). Catalysed by geranylgeranylglycerol-phosphate geranylgeranyltransferase: Halru_0929.
  2,3-Bis-(O-geranylgeranyl)-sn-glycerol 1-phosphate <=> CDP-2,3-bis-(O-geranylgeranyl)-sn-glycerol. CTP + 2,3-Bis-(O-geranylgeranyl)-sn-glycerol 1-phosphate <=> Diphosphate + CDP-2,3-bis-(O-geranylgeranyl)-sn-glycerol (R08966, EC 2.7.7.67). Catalysed by CDP-2,3-bis-(O-geranylgeranyl)-sn-glycerol synthase: Halru_2249.
  CDP-2,3-bis-(O-geranylgeranyl)-sn-glycerol <=> 2,3-Bis-(O-geranylgeranyl)-sn-glycero-1-phospho-L-serine. CDP-2,3-bis-(O-geranylgeranyl)-sn-glycerol + L-Serine <=> CMP + 2,3-Bis-(O-geranylgeranyl)-sn-glycero-1-phospho-L-serine (R10255, EC 2.7.8.38). Catalysed by archaetidylserine synthase: Halru_0823.
  2,3-Bis-(O-geranylgeranyl)-sn-glycerol 1-phosphate <=> 2,3-Bis-(O-phytanyl)-sn-glycerol 1-phosphate. 2,3-Bis-(O-phytanyl)-sn-glycerol 1-phosphate + 8 NAD+ <=> 2,3-Bis-(O-geranylgeranyl)-sn-glycerol 1-phosphate + 8 NADH + 8 H+ (R10325, EC 1.3.1.101). Catalysed by digeranylgeranylglycerophospholipid reductase: Halru_1246, Halru_2474.
  2,3-Bis-(O-geranylgeranyl)-sn-glycerol 1-phosphate <=> 2,3-Bis-(O-phytanyl)-sn-glycerol 1-phosphate. 2,3-Bis-(O-phytanyl)-sn-glycerol 1-phosphate + 8 NADP+ <=> 2,3-Bis-(O-geranylgeranyl)-sn-glycerol 1-phosphate + 8 NADPH + 8 H+ (R10326, EC 1.3.1.101). Catalysed by digeranylgeranylglycerophospholipid reductase: Halru_1246, Halru_2474.
  2,3-Bis-(O-geranylgeranyl)-sn-glycerol 1-phosphate <=> 2,3-Bis-(O-phytanyl)-sn-glycerol 1-phosphate. 2,3-Bis-(O-phytanyl)-sn-glycerol 1-phosphate + Acceptor <=> 2,3-Bis-(O-geranylgeranyl)-sn-glycerol 1-phosphate + Reduced acceptor (R10331, EC 1.3.7.11). Catalysed by digeranylgeranylglycerophospholipid reductase: Halru_1246, Halru_2474.
  Glycerone phosphate <=> sn-Glycerol 1-phosphate. sn-Glycerol 1-phosphate + NADP+ <=> Glycerone phosphate + NADPH + H+ (R05680, EC 1.1.1.261). Catalysed by glycerol-1-phosphate dehydrogenase [NAD(P)+]: Halru_2332.
  Pyruvate <=> Phosphoenolpyruvate. ATP + Pyruvate + H2O <=> AMP + Phosphoenolpyruvate + Orthophosphate (R00199, EC 2.7.9.2). Catalysed by pyruvate, water dikinase: Halru_1123, Halru_2962.
  Pyruvate <=> Phosphoenolpyruvate. ATP + Pyruvate <=> ADP + Phosphoenolpyruvate (R00200, EC 2.7.1.40). Catalysed by pyruvate kinase: Halru_1118.
  Pyruvate <=> Acetyl-CoA. Pyruvate + CoA + NAD+ <=> Acetyl-CoA + CO2 + NADH + H+ (R00209, EC 1.2.1.104). Catalysed by pyruvate dehydrogenase E1 component subunit alpha: Halru_0167, Halru_3053; pyruvate dehydrogenase E1 component subunit beta: Halru_0168, Halru_3052; dihydrolipoyl dehydrogenase: Halru_0171; pyruvate dehydrogenase E2 component (dihydrolipoyllysine-residue acetyltransferase): Halru_0169.
  Pyruvate <=> Acetyl-CoA. 2 Reduced ferredoxin + Acetyl-CoA + CO2 + 2 H+ <=> 2 Oxidized ferredoxin + Pyruvate + CoA (R01196, EC 1.2.7.1, 1.2.7.11). Catalysed by pyruvate ferredoxin oxidoreductase alpha subunit: Halru_1040; pyruvate ferredoxin oxidoreductase beta subunit: Halru_1041; 2-oxoglutarate/2-oxoacid ferredoxin oxidoreductase subunit alpha: Halru_1808; 2-oxoglutarate/2-oxoacid ferredoxin oxidoreductase subunit beta: Halru_1807.
  Sinapyl alcohol <=> Syringyl lignin (R03919, EC 1.11.1.21). Catalysed by catalase-peroxidase: Halru_0976.
  L-Tyrosine <=> 3-(4-Hydroxyphenyl)pyruvate. L-Tyrosine + 2-Oxoglutarate <=> 3-(4-Hydroxyphenyl)pyruvate + L-Glutamate (R00734, EC 2.6.1.1, 2.6.1.9). Catalysed by aspartate aminotransferase: Halru_0809, Halru_1805, Halru_2274; histidinol-phosphate aminotransferase: Halru_1697.
  L-Tyrosine <=> Tyramine. L-Tyrosine <=> Tyramine + CO2 (R00736, EC 4.1.1.25). Catalysed by tyrosine decarboxylase / aspartate 1-decarboxylase: Halru_1120.
  Coniferyl alcohol <=> Guaiacyl lignin (R02596, EC 1.11.1.21). Catalysed by catalase-peroxidase: Halru_0976.
  4-Coumaryl alcohol <=> p-Hydroxyphenyl lignin (R04007, EC 1.11.1.21). Catalysed by catalase-peroxidase: Halru_0976.
  L-Valine <=> 3-Methyl-2-oxobutanoic acid. L-Valine + H2O + NAD+ <=> 3-Methyl-2-oxobutanoic acid + Ammonia + NADH + H+ (R01434, EC 1.4.1.9). Catalysed by leucine dehydrogenase: Halru_2629.
  L-Isoleucine <=> (S)-3-Methyl-2-oxopentanoic acid. L-Isoleucine + NAD+ + H2O <=> (S)-3-Methyl-2-oxopentanoic acid + Ammonia + NADH + H+ (R02196, EC 1.4.1.9). Catalysed by leucine dehydrogenase: Halru_2629.
  2-Oxoglutarate <=> Succinyl-CoA. 2 Reduced ferredoxin + Succinyl-CoA + CO2 + 2 H+ <=> 2 Oxidized ferredoxin + 2-Oxoglutarate + CoA (R01197, EC 1.2.7.11, 1.2.7.3). Catalysed by 2-oxoglutarate/2-oxoacid ferredoxin oxidoreductase subunit alpha: Halru_1808; 2-oxoglutarate/2-oxoacid ferredoxin oxidoreductase subunit beta: Halru_1807.
  2-Oxoglutarate <=> Succinyl-CoA. 2-Oxoglutarate + CoA + NAD+ <=> Succinyl-CoA + CO2 + NADH + H+ (R08549, EC 1.2.1.105). Catalysed by dihydrolipoyl dehydrogenase: Halru_0171.
  Uroporphyrinogen I <=> Coproporphyrinogen I. Uroporphyrinogen I <=> Coproporphyrinogen I + 4 CO2 (R04972, EC 4.1.1.37). Catalysed by uroporphyrinogen decarboxylase: Halru_2943.
  Coproporphyrinogen III <=> Coproporphyrin III. Coproporphyrinogen III + 3 Oxygen <=> Coproporphyrin III + 3 Hydrogen peroxide (R04178, EC 1.3.3.15). Catalysed by protoporphyrinogen/coproporphyrinogen III oxidase: Halru_2941.
  Heme <=> Heme O. Heme + H2O + trans,trans-Farnesyl diphosphate <=> Heme O + Diphosphate (R07411, EC 2.5.1.141). Catalysed by heme o synthase: Halru_1249, Halru_2889.
  Heme O <=> Heme A. Heme O + H2O + 2 Acceptor <=> Heme A + 2 Reduced acceptor (R07412, EC 1.17.99.9). Catalysed by heme a synthase: Halru_1424.
  3-Phospho-D-glycerate <=> 3-Phospho-D-glyceroyl phosphate. ATP + 3-Phospho-D-glycerate <=> ADP + 3-Phospho-D-glyceroyl phosphate (R01512, EC 2.7.2.3). Catalysed by phosphoglycerate kinase: Halru_1321, Halru_1557.
  3-Phospho-D-glycerate <=> 3-Phosphonooxypyruvate. 3-Phospho-D-glycerate + NAD+ <=> 3-Phosphonooxypyruvate + NADH + H+ (R01513, EC 1.1.1.95). Catalysed by D-3-phosphoglycerate dehydrogenase / 2-oxoglutarate reductase: Halru_0408.
  L-Serine <=> Pyruvate. L-Serine <=> Pyruvate + Ammonia (R00220, EC 4.3.1.19). Catalysed by threonine dehydratase: Halru_0170, Halru_2557.
  L-Serine <=> O-Phospho-L-serine. O-Phospho-L-serine + H2O <=> L-Serine + Orthophosphate (R00582, EC 3.1.3.3). Catalysed by phosphoserine phosphatase: Halru_0409.
  L-Cystathionine <=> L-Cysteine. L-Cystathionine + H2O <=> L-Cysteine + Ammonia + 2-Oxobutanoate (R01001, EC 4.4.1.1). Catalysed by cystathionine gamma-lyase: Halru_0203, Halru_1384.
  2-(2'-Methylthio)ethylmalic acid <=> 3-(2'-Methylthio)ethylmalic acid (R08620, EC 4.2.1.170). Catalysed by 3-isopropylmalate/(R)-2-methylmalate dehydratase large subunit: Halru_2613.
  2-Oxo-5-methylthiopentanoic acid <=> Homomethionine. 2-Oxo-5-methylthiopentanoic acid + L-Amino acid <=> Homomethionine + 2-Oxo acid (R08622, EC 2.6.1.-). Catalysed by branched-chain amino acid aminotransferase: Halru_2252, Halru_2466.
  L-Homocysteine <=> L-Methionine. 5-Methyltetrahydropteroyltri-L-glutamate + L-Homocysteine <=> Tetrahydropteroyltri-L-glutamate + L-Methionine (R04405, EC 2.1.1.14). Catalysed by 5-methyltetrahydropteroyltriglutamate--homocysteine methyltransferase: Halru_1376, Halru_1377.
  2-Phospho-D-glycerate <=> Phosphoenolpyruvate. 2-Phospho-D-glycerate <=> Phosphoenolpyruvate + H2O (R00658, EC 4.2.1.11). Catalysed by enolase 1/2/3: Halru_1743.
  2-Phospho-D-glycerate <=> 3-Phospho-D-glycerate (R01518, EC 5.4.2.11, 5.4.2.12). Catalysed by 2,3-bisphosphoglycerate-dependent phosphoglycerate mutase: Halru_1413; 2,3-bisphosphoglycerate-independent phosphoglycerate mutase: Halru_1272.
  Ammonia <=> L-Glutamine. L-Glutamine + H2O <=> L-Glutamate + Ammonia (R00256, EC 3.5.1.2, 6.3.5.5). Catalysed by carbamoyl-phosphate synthase large subunit: Halru_2319; carbamoyl-phosphate synthase small subunit: Halru_0656; phosphoribosylformylglycinamidine synthase subunit PurQ / glutaminase: Halru_2260.
  L-Proline <=> (S)-1-Pyrroline-5-carboxylate. L-Proline + Quinone <=> (S)-1-Pyrroline-5-carboxylate + Hydroquinone (R01253, EC 1.5.5.2). Catalysed by proline dehydrogenase: Halru_2250.
  Links D-Glyceraldehyde and D-Glycerate. D-Glyceraldehyde + NAD+ + H2O <=> D-Glycerate + NADH + H+ (R01752, EC 1.2.1.3). Catalysed by aldehyde dehydrogenase (NAD+): Halru_1057, Halru_1263, Halru_3145.
  Phosphatidylserine <=> Phosphatidylethanolamine. Phosphatidylserine <=> Phosphatidylethanolamine + CO2 (R02055, EC 4.1.1.65). Catalysed by phosphatidylserine decarboxylase: Halru_1577.
  ADP <=> ATP. ATP + NDP <=> ADP + Nucleoside triphosphate (R00331, EC 2.7.4.6). Catalysed by nucleoside-diphosphate kinase: Halru_1728.
  D-Fructose 1,6-bisphosphate <=> Glycerone phosphate + D-Glyceraldehyde 3-phosphate (R01068, EC 4.1.2.13). Catalysed by fructose-bisphosphate aldolase, class I: Halru_0710; fructose-bisphosphate aldolase / 2-amino-3,7-dideoxy-D-threo-hept-6-ulosonate synthase: Halru_2303.
  D-Glyceraldehyde 3-phosphate <=> Glycerone phosphate (R01015, EC 5.3.1.1). Catalysed by triosephosphate isomerase (TIM): Halru_1701.
  D-Glyceraldehyde 3-phosphate <=> 3-Phospho-D-glyceroyl phosphate. D-Glyceraldehyde 3-phosphate + Orthophosphate + NAD+ <=> 3-Phospho-D-glyceroyl phosphate + NADH + H+ (R01061, EC 1.2.1.12, 1.2.1.59). Catalysed by glyceraldehyde 3-phosphate dehydrogenase (phosphorylating): Halru_1319; glyceraldehyde-3-phosphate dehydrogenase (NAD(P)+) (phosphorylating): Halru_0450.
  D-Glyceraldehyde 3-phosphate <=> 3-Phospho-D-glyceroyl phosphate. D-Glyceraldehyde 3-phosphate + Orthophosphate + NADP+ <=> 3-Phospho-D-glyceroyl phosphate + NADPH + H+ (R01063, EC 1.2.1.59). Catalysed by glyceraldehyde-3-phosphate dehydrogenase (NAD(P)+) (phosphorylating): Halru_0450.
  D-Ribose 5-phosphate <=> 5-Phospho-alpha-D-ribose 1-diphosphate. ATP + D-Ribose 5-phosphate <=> AMP + 5-Phospho-alpha-D-ribose 1-diphosphate (R01049, EC 2.7.6.1). Catalysed by ribose-phosphate pyrophosphokinase: Halru_3160.
  D-Ribose 5-phosphate <=> D-Ribulose 5-phosphate (R01056, EC 5.3.1.6). Catalysed by ribose 5-phosphate isomerase A: Halru_0023.
  D-Fructose 6-phosphate <=> D-Fructose 1,6-bisphosphate. D-Fructose 1,6-bisphosphate + H2O <=> D-Fructose 6-phosphate + Orthophosphate (R00762, EC 3.1.3.11). Catalysed by fructose-1,6-bisphosphatase I: Halru_0711.
  L-Aspartate 4-semialdehyde + 6-Deoxy-5-ketofructose 1-phosphate <=> 2-Amino-3,7-dideoxy-D-threo-hept-6-ulosonic acid. L-Aspartate 4-semialdehyde + 6-Deoxy-5-ketofructose 1-phosphate <=> 2-Amino-3,7-dideoxy-D-threo-hept-6-ulosonic acid + Hydroxypyruvaldehyde phosphate (R08568, EC 2.2.1.10). Catalysed by fructose-bisphosphate aldolase / 2-amino-3,7-dideoxy-D-threo-hept-6-ulosonate synthase: Halru_2303.
  2-Amino-3,7-dideoxy-D-threo-hept-6-ulosonic acid <=> 3-Dehydroquinate. 2-Amino-3,7-dideoxy-D-threo-hept-6-ulosonic acid + H2O + NAD+ <=> 3-Dehydroquinate + Ammonia + NADH + H+ (R08569, EC 1.4.1.24). Catalysed by 3-dehydroquinate synthase II: Halru_2308.
  D-Fructose 6-phosphate <=> D-Fructose 1,6-bisphosphate. ADP + D-Fructose 6-phosphate <=> AMP + D-Fructose 1,6-bisphosphate (R05805, EC 2.7.1.146). Catalysed by ADP-dependent phosphofructokinase/glucokinase: Halru_0715, Halru_2961.
  L-2-Aminoadipate <=> 2-Oxoadipate. L-2-Aminoadipate + 2-Oxoglutarate <=> 2-Oxoadipate + L-Glutamate (R01939, EC 2.6.1.39). Catalysed by 2-aminoadipate transaminase: Halru_1837.
  2-Oxoadipate <=> Glutaryl-CoA. 2-Oxoadipate + CoA + NAD+ <=> Glutaryl-CoA + CO2 + NADH + H+ (R01933, EC 1.2.1.-). Catalysed by dihydrolipoyl dehydrogenase: Halru_0171.
  Glutaryl-CoA <=> Crotonoyl-CoA. Glutaryl-CoA + Electron-transferring flavoprotein <=> Crotonoyl-CoA + Reduced electron-transferring flavoprotein + CO2 (R02488, EC 1.3.8.6). Catalysed by glutaryl-CoA dehydrogenase: Halru_2532.
  Indole <=> L-Tryptophan. L-Serine + Indole <=> L-Tryptophan + H2O (R00674, EC 4.2.1.20). Catalysed by tryptophan synthase alpha chain: Halru_2302; tryptophan synthase beta chain: Halru_2301, Halru_2526.
  L-Arginine <=> Urea + L-Ornithine. L-Arginine + H2O <=> L-Ornithine + Urea (R00551, EC 3.5.3.1). Catalysed by arginase: Halru_1449.
  L-Arginine <=> Agmatine. L-Arginine <=> Agmatine + CO2 (R00566, EC 4.1.1.19). Catalysed by arginine decarboxylase: Halru_0088.
  Agmatine <=> Putrescine. Agmatine + H2O <=> Putrescine + Urea (R01157, EC 3.5.3.11). Catalysed by agmatinase: Halru_2210.
  Propanoyl-CoA <=> (S)-Methylmalonyl-CoA. ATP + Propanoyl-CoA + HCO3- <=> ADP + Orthophosphate + (S)-Methylmalonyl-CoA (R01859, EC 6.4.1.3). Catalysed by acetyl-CoA/propionyl-CoA/long-chain acyl-CoA carboxylase, biotin carboxylase, biotin carboxyl carrier protein: Halru_1858; acetyl-CoA/propionyl-CoA carboxylase carboxyl transferase subunit: Halru_1860; acetyl-CoA/propionyl-CoA carboxylase, PccX subunit: Halru_1859.
  Prephenate <=> 3-(4-Hydroxyphenyl)pyruvate. Prephenate + NAD+ <=> 3-(4-Hydroxyphenyl)pyruvate + CO2 + NADH + H+ (R01728, EC 1.3.1.12). Catalysed by prephenate dehydrogenase: Halru_0852.
  Isocitrate <=> Oxalosuccinate. Isocitrate + NADP+ <=> Oxalosuccinate + NADPH + H+ (R01899, EC 1.1.1.42). Catalysed by isocitrate dehydrogenase: Halru_0939.
  Oxalosuccinate <=> 2-Oxoglutarate. Oxalosuccinate <=> 2-Oxoglutarate + CO2 (R00268, EC 1.1.1.42). Catalysed by isocitrate dehydrogenase: Halru_0939.
  (S)-Malate <=> Fumarate. (S)-Malate <=> Fumarate + H2O (R01082, EC 4.2.1.2). Catalysed by fumarate hydratase, class II: Halru_1368.
  D-Glucose 1-phosphate <=> alpha-D-Glucose 6-phosphate (R00959, EC 5.4.2.2). Catalysed by phosphomannomutase / phosphoglucomutase: Halru_3163.
  alpha-D-Glucose 6-phosphate <=> beta-D-Glucose 6-phosphate (R02739, EC 5.3.1.9). Catalysed by glucose-6-phosphate isomerase: Halru_0093.
  6-Phospho-D-gluconate <=> D-Ribulose 5-phosphate. 6-Phospho-D-gluconate + NADP+ <=> D-Ribulose 5-phosphate + CO2 + NADPH + H+ (R01528, EC 1.1.1.44). Catalysed by 6-phosphogluconate dehydrogenase: Halru_0539.
  6-Phospho-D-gluconate <=> D-Ribulose 5-phosphate. 6-Phospho-D-gluconate + NAD+ <=> D-Ribulose 5-phosphate + CO2 + NADH + H+ (R10221, EC 1.1.1.343). Catalysed by 6-phosphogluconate dehydrogenase: Halru_0539.
  beta-D-Glucose 6-phosphate <=> D-Glucono-1,5-lactone 6-phosphate. beta-D-Glucose 6-phosphate + NAD+ <=> D-Glucono-1,5-lactone 6-phosphate + NADH + H+ (R10907, EC 1.1.1.388). Catalysed by NAD+ dependent glucose-6-phosphate dehydrogenase: Halru_2600.
  alpha-D-Glucose 6-phosphate <=> beta-D-Fructose 6-phosphate (R02740, EC 5.3.1.9). Catalysed by glucose-6-phosphate isomerase: Halru_0093.
  alpha-D-Glucose 6-phosphate <=> D-Fructose 6-phosphate (R13199, EC 5.3.1.9). Catalysed by glucose-6-phosphate isomerase: Halru_0093.
  D-Glucose 1-phosphate <=> D-Glucose 6-phosphate (R08639, EC 5.4.2.2). Catalysed by phosphomannomutase / phosphoglucomutase: Halru_3163.
  D-Glucose 6-phosphate <=> D-Glucose. ATP + D-Glucose <=> ADP + D-Glucose 6-phosphate (R00299, EC 2.7.1.2). Catalysed by glucokinase: Halru_2423.
  D-Glucose <=> D-Glucono-1,5-lactone. D-Glucose + Quinone <=> D-Glucono-1,5-lactone + Hydroquinone (R00305, EC 1.1.5.9). Catalysed by glucose dehydrogenase: Halru_2672.
  D-Glucose 6-phosphate <=> D-Fructose 6-phosphate (R00771, EC 5.3.1.9). Catalysed by glucose-6-phosphate isomerase: Halru_0093.
  1D-myo-Inositol 3-phosphate <=> myo-Inositol. 1D-myo-Inositol 3-phosphate + H2O <=> myo-Inositol + Orthophosphate (R01187, EC 3.1.3.25). Catalysed by myo-inositol-1(or 4)-monophosphatase: Halru_1429, Halru_1658.
  L-Homoserine <=> O-Succinyl-L-homoserine. Succinyl-CoA + L-Homoserine <=> CoA + O-Succinyl-L-homoserine (R01777, EC 2.3.1.46). Catalysed by homoserine O-acetyltransferase/O-succinyltransferase: Halru_0413.
  Succinate <=> Succinyl-CoA. ATP + Succinate + CoA <=> ADP + Orthophosphate + Succinyl-CoA (R00405, EC 6.2.1.5). Catalysed by succinyl-CoA synthetase alpha subunit: Halru_1435; succinyl-CoA synthetase beta subunit: Halru_1436.
  Succinate <=> Fumarate. Quinone + Succinate <=> Hydroquinone + Fumarate (R02164, EC 1.3.5.1). Catalysed by succinate dehydrogenase flavoprotein subunit: Halru_1304; succinate dehydrogenase iron-sulfur subunit: Halru_1305; succinate dehydrogenase cytochrome b subunit: Halru_1307; succinate dehydrogenase membrane anchor subunit: Halru_1306.
  L-Threonine <=> Glycine. L-Threonine <=> Glycine + Acetaldehyde (R00751, EC 4.1.2.48). Catalysed by threonine aldolase: Halru_0388.
  L-Threonine <=> 2-Oxobutanoate. L-Threonine <=> 2-Oxobutanoate + Ammonia (R00996, EC 4.3.1.19). Catalysed by threonine dehydratase: Halru_0170, Halru_2557.
  Penicillin <=> 6-Aminopenicillanate. Penicillin + H2O <=> Carboxylate + 6-Aminopenicillanate (R02170, EC 3.5.1.11). Catalysed by penicillin G amidase: Halru_2348.
  Fe-coproporphyrin III <=> Coproporphyrin III. Fe-coproporphyrin III + 2 H+ <=> Coproporphyrin III + Fe2+ (R11329, EC 4.99.1.9). Catalysed by protoporphyrin/coproporphyrin ferrochelatase: Halru_2942.
  AMP <=> ADP. ATP + AMP <=> 2 ADP (R00127, EC 2.7.4.3). Catalysed by adenylate kinase: Halru_1932; adenylate kinase: Halru_1698.
  IMP <=> 1-(5'-Phosphoribosyl)-5-formamido-4-imidazolecarboxamide. IMP + H2O <=> 1-(5'-Phosphoribosyl)-5-formamido-4-imidazolecarboxamide (R01127, EC 3.5.4.10). Catalysed by IMP cyclohydrolase: Halru_3184.
  IMP <=> Xanthosine 5'-phosphate. IMP + NAD+ + H2O <=> Xanthosine 5'-phosphate + NADH + H+ (R01130, EC 1.1.1.205). Catalysed by IMP dehydrogenase: Halru_1468, Halru_2731.
  Xanthosine 5'-phosphate <=> Xanthosine. Xanthosine 5'-phosphate + H2O <=> Xanthosine + Orthophosphate (R02719, EC 3.1.3.5). Catalysed by 5'/3'-nucleotidase: Halru_0850; 5'-nucleotidase / UDP-sugar diphosphatase: Halru_0516.
  L-Asparagine <=> L-Aspartate. L-Asparagine + H2O <=> L-Aspartate + Ammonia (R00485, EC 3.5.1.1). Catalysed by L-asparaginase: Halru_0506; L-asparaginase / beta-aspartyl-peptidase: Halru_0941.
  L-Asparagine <=> L-Aspartate. ATP + L-Aspartate + L-Glutamine + H2O <=> AMP + Diphosphate + L-Asparagine + L-Glutamate (R00578, EC 6.3.5.4). Catalysed by asparagine synthase (glutamine-hydrolysing): Halru_1138.
  N-Acetylornithine <=> L-Ornithine. N-Acetylornithine + H2O <=> Acetate + L-Ornithine (R00669, EC 3.5.1.16). Catalysed by acetylornithine deacetylase: Halru_0310.
  Ethanol <=> Acetaldehyde. Ethanol + NAD+ <=> Acetaldehyde + NADH + H+ (R00754, EC 1.1.1.1). Catalysed by alcohol dehydrogenase: Halru_2208.
  5-Phosphoribosylamine <=> 5-Phospho-alpha-D-ribose 1-diphosphate. 5-Phosphoribosylamine + Diphosphate + L-Glutamate <=> L-Glutamine + 5-Phospho-alpha-D-ribose 1-diphosphate + H2O (R01072, EC 2.4.2.14). Catalysed by amidophosphoribosyltransferase: Halru_1899.
  L-Leucine <=> 4-Methyl-2-oxopentanoate. L-Leucine + H2O + NAD+ <=> 4-Methyl-2-oxopentanoate + Ammonia + NADH + H+ (R01088, EC 1.4.1.9). Catalysed by leucine dehydrogenase: Halru_2629.
  L-Leucine <=> 4-Methyl-2-oxopentanoate. L-Leucine + 2-Oxoglutarate <=> 4-Methyl-2-oxopentanoate + L-Glutamate (R01090, EC 2.6.1.42). Catalysed by branched-chain amino acid aminotransferase: Halru_2252, Halru_2466.
  Butanoyl-CoA <=> Crotonoyl-CoA. Butanoyl-CoA + FAD <=> FADH2 + Crotonoyl-CoA (R01175, EC 1.3.8.7). Catalysed by acyl-CoA dehydrogenase: Halru_1330.
  beta-D-Glucose <=> beta-D-Glucose 6-phosphate. ATP + beta-D-Glucose <=> ADP + beta-D-Glucose 6-phosphate (R01600, EC 2.7.1.2). Catalysed by glucokinase: Halru_2423.
  beta-D-Glucose <=> beta-D-Glucose 6-phosphate. beta-D-Glucose + ADP <=> beta-D-Glucose 6-phosphate + AMP (R09086, EC 2.7.1.147). Catalysed by ADP-dependent phosphofructokinase/glucokinase: Halru_0715, Halru_2961.
  alpha-D-Glucose <=> alpha-D-Glucose 6-phosphate. ATP + alpha-D-Glucose <=> ADP + alpha-D-Glucose 6-phosphate (R01786, EC 2.7.1.2). Catalysed by glucokinase: Halru_2423.
  Prunasin <=> Mandelonitrile. Prunasin + H2O <=> Mandelonitrile + D-Glucose (R02558, EC 3.2.1.21). Catalysed by beta-glucosidase: Halru_2625.
  Prunasin <=> Amygdalin. Prunasin + D-Glucose <=> Amygdalin + H2O (R02985, EC 3.2.1.21). Catalysed by beta-glucosidase: Halru_2625.
  (S)-3-Hydroxybutanoyl-CoA <=> Crotonoyl-CoA. (S)-3-Hydroxybutanoyl-CoA <=> Crotonoyl-CoA + H2O (R03026, EC 4.2.1.150). Catalysed by short-chain-enoyl-CoA hydratase: Halru_1707.
  (S)-2-Methylbutanoyl-CoA <=> 2-Methylbut-2-enoyl-CoA. (S)-2-Methylbutanoyl-CoA + Acceptor <=> 2-Methylbut-2-enoyl-CoA + Reduced acceptor (R03172, EC 1.3.8.7). Catalysed by acyl-CoA dehydrogenase: Halru_1330.
  5-Phosphoribosylamine <=> 5'-Phosphoribosylglycinamide. ATP + 5-Phosphoribosylamine + Glycine <=> ADP + Orthophosphate + 5'-Phosphoribosylglycinamide (R04144, EC 6.3.4.13). Catalysed by phosphoribosylamine---glycine ligase: Halru_1452.
  5'-Phosphoribosylglycinamide <=> 5'-Phosphoribosyl-N-formylglycinamide. 10-Formyltetrahydrofolate + 5'-Phosphoribosylglycinamide <=> Tetrahydrofolate + 5'-Phosphoribosyl-N-formylglycinamide (R04325, EC 2.1.2.2). Catalysed by phosphoribosylglycinamide/phosphoribosylaminoimidazolecarboxamide formyltransferase: Halru_0652.
  5'-Phosphoribosyl-N-formylglycinamide <=> 2-(Formamido)-N1-(5'-phosphoribosyl)acetamidine. ATP + 5'-Phosphoribosyl-N-formylglycinamide + L-Glutamine + H2O <=> ADP + Orthophosphate + 2-(Formamido)-N1-(5'-phosphoribosyl)acetamidine + L-Glutamate (R04463, EC 6.3.5.3). Catalysed by phosphoribosylformylglycinamidine synthase subunit PurS: Halru_2259; phosphoribosylformylglycinamidine synthase subunit PurQ / glutaminase: Halru_2260; phosphoribosylformylglycinamidine synthase subunit PurL: Halru_1140.
  2-(Formamido)-N1-(5'-phosphoribosyl)acetamidine <=> Aminoimidazole ribotide. ATP + 2-(Formamido)-N1-(5'-phosphoribosyl)acetamidine <=> ADP + Orthophosphate + Aminoimidazole ribotide (R04208, EC 6.3.3.1). Catalysed by phosphoribosylformylglycinamidine cyclo-ligase: Halru_1508.
  Aminoimidazole ribotide <=> 5-Carboxyamino-1-(5-phospho-D-ribosyl)imidazole. ATP + Aminoimidazole ribotide + HCO3- <=> ADP + Orthophosphate + 5-Carboxyamino-1-(5-phospho-D-ribosyl)imidazole (R07404, EC 6.3.4.18). Catalysed by 5-(carboxyamino)imidazole ribonucleotide synthase: Halru_0806.
  5-Carboxyamino-1-(5-phospho-D-ribosyl)imidazole <=> 1-(5-Phospho-D-ribosyl)-5-amino-4-imidazolecarboxylate (R07405, EC 5.4.99.18). Catalysed by 5-(carboxyamino)imidazole ribonucleotide mutase: Halru_0805.
  1-(5-Phospho-D-ribosyl)-5-amino-4-imidazolecarboxylate <=> 1-(5'-Phosphoribosyl)-5-amino-4-(N-succinocarboxamide)-imidazole. ATP + 1-(5-Phospho-D-ribosyl)-5-amino-4-imidazolecarboxylate + L-Aspartate <=> ADP + Orthophosphate + 1-(5'-Phosphoribosyl)-5-amino-4-(N-succinocarboxamide)-imidazole (R04591, EC 6.3.2.6). Catalysed by phosphoribosylaminoimidazole-succinocarboxamide synthase: Halru_2257.
  1-(5'-Phosphoribosyl)-5-amino-4-(N-succinocarboxamide)-imidazole <=> 1-(5'-Phosphoribosyl)-5-amino-4-imidazolecarboxamide. 1-(5'-Phosphoribosyl)-5-amino-4-(N-succinocarboxamide)-imidazole <=> Fumarate + 1-(5'-Phosphoribosyl)-5-amino-4-imidazolecarboxamide (R04559, EC 4.3.2.2). Catalysed by adenylosuccinate lyase: Halru_0651.
  1-(5'-Phosphoribosyl)-5-amino-4-imidazolecarboxamide <=> 1-(5'-Phosphoribosyl)-5-formamido-4-imidazolecarboxamide. 10-Formyltetrahydrofolate + 1-(5'-Phosphoribosyl)-5-amino-4-imidazolecarboxamide <=> Tetrahydrofolate + 1-(5'-Phosphoribosyl)-5-formamido-4-imidazolecarboxamide (R04560, EC 2.1.2.3). Catalysed by phosphoribosylglycinamide/phosphoribosylaminoimidazolecarboxamide formyltransferase: Halru_0652.
  alpha-D-Glucose <=> alpha-D-Glucose 6-phosphate. alpha-D-Glucose + ADP <=> alpha-D-Glucose 6-phosphate + AMP (R09085, EC 2.7.1.147). Catalysed by ADP-dependent phosphofructokinase/glucokinase: Halru_0715, Halru_2961.
  Very-long-chain acyl-CoA <=> Very-long-chain alpha-carboxyacyl-CoA. ATP + Very-long-chain acyl-CoA + HCO3- <=> ADP + Orthophosphate + Very-long-chain alpha-carboxyacyl-CoA (R13256, EC 6.4.1.-). Catalysed by acetyl-CoA/propionyl-CoA/long-chain acyl-CoA carboxylase, biotin carboxylase, biotin carboxyl carrier protein: Halru_1858.
  UDP-glucose <=> alpha,alpha'-Trehalose 6-phosphate. UDP-glucose + alpha-D-Glucose 6-phosphate <=> UDP + alpha,alpha'-Trehalose 6-phosphate (R02737, EC 2.4.1.15). Catalysed by trehalose 6-phosphate synthase: Halru_1530.
  alpha,alpha'-Trehalose 6-phosphate <=> alpha,alpha-Trehalose. alpha,alpha'-Trehalose 6-phosphate + H2O <=> alpha,alpha-Trehalose + Orthophosphate (R02778, EC 3.1.3.12). Catalysed by trehalose 6-phosphate phosphatase: Halru_1529.
  Prephytoene diphosphate <=> all-trans-Phytoene + Diphosphate (R07270, EC 2.5.1.32). Catalysed by 15-cis-phytoene synthase: Halru_1200.
  Enzyme N6-(dihydrolipoyl)lysine + NAD+ <=> Enzyme N6-(lipoyl)lysine + NADH + H+ (R07618, EC 1.8.1.4). Catalysed by dihydrolipoyl dehydrogenase: Halru_0171.

Other genes on the map
  Halru_0401: acetylglutamate kinase [K05828; EC 2.7.2.17, 2.7.2.19]
  Halru_0400: N-acetyl-gamma-glutamyl-phosphate reductase, common form [K05829; EC 1.2.1.103, 1.2.1.106]
  Halru_0402: ornithine/acetylornithine aminotransferase [K05830; EC 2.6.1.118, 2.6.1.124]

This pathway is Biosynthesis of secondary metabolites - Halovivax ruber.
KEGG pathway hru01110

Modules complete in this genome
  Valine/isoleucine biosynthesis, pyruvate => valine / 2-oxobutanoate => isoleucine (M00019)
  Tryptophan biosynthesis, chorismate => tryptophan (M00023)
  C10-C20 isoprenoid biosynthesis, bacteria (M00364)
  C10-C20 isoprenoid biosynthesis, archaea (M00365)
  Threonine biosynthesis, aspartate => homoserine => threonine (M00018)
  C5 isoprenoid biosynthesis, mevalonate pathway, archaea (M00849)
  Bacterioruberin biosynthesis, archaea, lycopene => bacterioruberin (M01041)
  Ornithine-ammonia cycle (M00978)

Related pathways
  Glycolysis / Gluconeogenesis; Citrate cycle (TCA cycle); Pentose phosphate pathway; Ascorbate and aldarate metabolism; Steroid biosynthesis; Ubiquinone and other terpenoid-quinone biosynthesis; Arginine biosynthesis; Purine metabolism; Alanine, aspartate and glutamate metabolism; Glycine, serine and threonine metabolism; Monobactam biosynthesis; Cysteine and methionine metabolism; Valine, leucine and isoleucine degradation; Valine, leucine and isoleucine biosynthesis; Lysine biosynthesis; Histidine metabolism; Tryptophan metabolism; Phenylalanine, tyrosine and tryptophan biosynthesis; Novobiocin biosynthesis; Cyanoamino acid metabolism; Starch and sucrose metabolism; Streptomycin biosynthesis; Glycerophospholipid metabolism; alpha-Linolenic acid metabolism; Glyoxylate and dicarboxylate metabolism; Butanoate metabolism; Riboflavin metabolism; Pantothenate and CoA biosynthesis; Porphyrin metabolism; Terpenoid backbone biosynthesis; Carotenoid biosynthesis; Sesquiterpenoid and triterpenoid biosynthesis; Biosynthesis of various plant secondary metabolites
